Shewanella_oneidensis_MR-1_SEED_model (cdanielmachado/carveme_paper): Nitrogen metabolism
Organism: Shewanella oneidensis
3 reactions and 3 genes.
The model file names no subsystems; reactions are grouped by the subsystem or pathway that their identifiers have in BiGG, VMH, KEGG or MetaCyc, so a group may be only a fragment of its pathway.

1. carbonate hydro lyase carbon dioxide forming (rxn00102_c0), EC 4.2.1.1
   H+ + H2CO3 <-> H2O + CO2  (cytosol_0)
   Genes: SO2474

2. ammonia NAD plus oxidoreductase (rxn00109_c0), EC 1.7.1.10, 1.7.99.1
   H2O + NAD + NH3 <-> NADH + 2 H+ + Hydroxylamine  (cytosol_0)
   Genes: SO1363

3. ammonia:ferricytochrome-c oxidoreductase (rxn03978_c0), EC 1.7.2.2
   2 H2O + NH3 + 6 Cytochrome c3+ <-> 8 H+ + Nitrite + 6 Cytochrome c2+  (cytosol_0)
   Genes: SO3980